One subsystem of m9-EX_glyc_e5.0-deletion_crpContext_Model (extrevaro/e-merlin), a genome-scale metabolic model of Escherichia coli str. K-12 substr. MG1655: 3 reactions and 2 genes.
The model file names no subsystems; reactions are grouped by the subsystem or pathway that their identifiers have in BiGG, VMH, KEGG or MetaCyc, so a group may be only a fragment of its pathway.

1. E. coli biomass objective function (iJO1366) - WT - with 53.95 GAM estimate
   0.000223 10-Formyltetrahydrofolate [cytosol] + 0.000223 2-Demethylmenaquinol 8 [cytosol] + 2.5e-05 [2Fe-2S] iron-sulfur cluster [cytosol] + 0.000248 [4Fe-4S] iron-sulfur cluster [cytosol] + 0.000223 5-Methyltetrahydrofolate [cytosol] + 0.000279 Acetyl-CoA [cytosol] + 0.000223 Adenosylcobalamin [cytosol] + 0.499149 L-Alanine [cytosol] + 0.000223 S-Adenosyl-L-methionine [cytosol] + 0.28742 L-Arginine [cytosol] + 0.234232 L-Asparagine [cytosol] + 0.234232 L-Aspartate [cytosol] + 54.12 ATP C10H12N5O13P3 [cytosol] + 0.000116 Bis-molybdopterin guanine dinucleotide [cytosol] + 2e-06 Biotin [cytosol] + 0.004952 Calcium [cytosol] + 0.000223 Chorismate [cytosol] + 0.004952 Chloride [cytosol] + 0.002944 Cardiolipin (tetrahexadecanoyl, n-C16:0) [periplasm] + 0.00229 Cardiolipin (tetrahexadec-9-enoyl, n-C16:1) [periplasm] + 0.00118 Cardiolipin (tetraoctadec-11-enoyl, n-C18:1) [periplasm] + 0.000168 Coenzyme A [cytosol] + 2.4e-05 Co2+ [cytosol] + 0.008151 Core oligosaccharide lipid A [extracellular space] + 0.129799 CTP C9H12N3O14P3 [cytosol] + 0.000674 Copper [cytosol] + 0.088988 L-Cysteine [cytosol] + 0.024805 DATP C10H12N5O12P3 [cytosol] + 0.025612 DCTP C9H12N3O13P3 [cytosol] + 0.025612 DGTP C10H12N5O13P3 [cytosol] + 0.024805 DTTP C10H13N2O14P3 [cytosol] + 0.000223 Enterochelin [cytosol] + 0.000223 Flavin adenine dinucleotide oxidized [cytosol] + 0.006388 Fe2+ [cytosol] + 0.007428 Iron (Fe3+) [cytosol] + 0.255712 L-Glutamine [cytosol] + 0.255712 L-Glutamate [cytosol] + 0.595297 Glycine [cytosol] + 0.154187 Glycogen C6H10O5 [cytosol] + 0.000223 Reduced glutathione [cytosol] + 0.209121 GTP C10H12N5O14P3 [cytosol] + 48.7529 H2O [cytosol] + 0.000223 Heme O C49H56FeN4O5 [cytosol] + 0.092056 L-Histidine [cytosol] + 0.282306 L-Isoleucine [cytosol] + 0.18569 Potassium [cytosol] + 0.437778 L-Leucine [cytosol] + 3e-06 Lipoate (protein bound) [cytosol] + 0.333448 L-Lysine [cytosol] + 3.1e-05 Malonyl CoA C24H33N7O19P3S [cytosol] + 0.149336 L-Methionine [cytosol] + 0.008253 Magnesium [cytosol] + 0.000223 5,10-Methylenetetrahydrofolate [cytosol] + 0.000658 Manganese [cytosol] + 7e-06 Molybdate [cytosol] + 7e-06 Molybdopterin cytosine dinucleotide [cytosol] + 7e-06 Molybdopterin guanine dinucleotide [cytosol] + 0.000223 Menaquinol 8 [cytosol] + 0.001345 Two linked disacharide tripeptide murein units (uncrosslinked, middle of chain) [periplasm] + 0.000605 Two disacharide linked murein units, tripeptide crosslinked tetrapeptide (A2pm->D-ala) (middle of chain) [periplasm] + 0.005381 Two linked disacharide tetrapeptide murein units (uncrosslinked, middle of chain) [periplasm] + 0.005448 Two disacharide linked murein units, tetrapeptide corsslinked tetrapeptide (A2pm->D-ala) (middle of chain) [periplasm] + 0.000673 Three disacharide linked murein units (tetrapeptide crosslinked tetrapeptide (A2pm->D-ala) & tetrapeptide corsslinked tetrapeptide (A2pm->D-ala)) (middle of chain) [periplasm] + 0.001787 Nicotinamide adenine dinucleotide [cytosol] + 4.5e-05 Nicotinamide adenine dinucleotide - reduced [cytosol] + 0.000112 Nicotinamide adenine dinucleotide phosphate [cytosol] + 0.000335 Nicotinamide adenine dinucleotide phosphate - reduced [cytosol] + 0.012379 Ammonium [cytosol] + 0.000307 Nickel [cytosol] + 0.012366 Phosphatidylethanolamine (dihexadecanoyl, n-C16:0) [cytosol] + 0.031798 Phosphatidylethanolamine (dihexadecanoyl, n-C16:0) [periplasm] + 0.009618 Phosphatidylethanolamine (dihexadec-9enoyl, n-C16:1) [cytosol] + 0.024732 Phosphatidylethanolamine (dihexadec-9enoyl, n-C16:1) [periplasm] + 0.004957 Phosphatidylethanolamine (dioctadec-11-enoyl, n-C18:1) [cytosol] + 0.012747 Phosphatidylethanolamine (dioctadec-11-enoyl, n-C18:1) [periplasm] + 0.005707 Phosphatidylglycerol (dihexadecanoyl, n-C16:0) [cytosol] + 0.004892 Phosphatidylglycerol (dihexadecanoyl, n-C16:0) [periplasm] + 0.004439 Phosphatidylglycerol (dihexadec-9-enoyl, n-C16:1) [cytosol] + 0.003805 Phosphatidylglycerol (dihexadec-9-enoyl, n-C16:1) [periplasm] + 0.002288 Phosphatidylglycerol (dioctadec-11-enoyl, n-C18:1) [cytosol] + 0.001961 Phosphatidylglycerol (dioctadec-11-enoyl, n-C18:1) [periplasm] + 0.180021 L-Phenylalanine [cytosol] + 0.000223 Protoheme C34H30FeN4O4 [cytosol] + 0.214798 L-Proline [cytosol] + 0.03327 Putrescine [cytosol] + 0.000223 Pyridoxal 5'-phosphate [cytosol] + 0.000223 Ubiquinol-8 [cytosol] + 0.000223 Riboflavin C17H20N4O6 [cytosol] + 0.209684 L-Serine [cytosol] + 0.000223 Siroheme C42H36FeN4O16 [cytosol] + 0.004126 Sulfate [cytosol] + 0.006744 Spermidine [cytosol] + 9.8e-05 Succinyl-CoA [cytosol] + 0.000223 5,6,7,8-Tetrahydrofolate [cytosol] + 0.000223 Thiamine diphosphate [cytosol] + 0.246506 L-Threonine [cytosol] + 0.055234 L-Tryptophan [cytosol] + 0.133993 L-Tyrosine [cytosol] + 5.5e-05 Undecaprenyl diphosphate [cytosol] + 0.140101 UTP C9H11N2O15P3 [cytosol] + 0.411184 L-Valine [cytosol] + 0.000324 Zinc [cytosol] => 53.95 ADP C10H12N5O10P2 [cytosol] + 53.95 H+ [cytosol] + 53.9459 Phosphate [cytosol] + 0.749831 Diphosphate [cytosol]

2. ATP maintenance requirement, EC 3.6.1.15, 3.6.1.3, 3.6.1.5
   ATP C10H12N5O13P3 + H2O => ADP C10H12N5O10P2 + H+ + Phosphate  (cytosol)

3. Nucleoside-triphosphatase (ATP), EC 3.6.1.15, 3.6.1.3, 3.6.1.5
   ATP C10H12N5O13P3 + H2O => ADP C10H12N5O10P2 + H+ + Phosphate  (cytosol)
   Genes: hscC or rsgA

Subsystem: Biomass and maintenance functions